AH_model (Danielmoraisg/Master-degree): Arachidonic acid metabolism
Organism: an organism or community that the file does not name
4 reactions and 1 gene.

1. R07111 C3 (5,6-EET+H2O<=>5,6-DHET), EC 3.3.2.10
   C00001 + C14768_5,6-EET <=> C14772_5,6-DHET  (cytoplasmic)
   Genes: YN93_KLULA_KLLA0A10395g

2. R07109 C3 (11,12-EET+H2O<=>11,12-DHET), EC 3.3.2.10
   C14770_11,12-EET + C00001 <=> C14774_11,12-DHET  (cytoplasmic)
   Genes: YN93_KLULA_KLLA0A10395g

3. R07108 C3 (14,15-EET+H2O<=>14,15-DHET), EC 3.3.2.10
   C00001 + C14771_14,15-EET <=> C14775_14,15-DHET  (cytoplasmic)
   Genes: YN93_KLULA_KLLA0A10395g

4. R07110 C3 (8,9-EET+H2O<=>8,9-DHET), EC 3.3.2.10
   C00001 + C14769_8,9-EET <=> C14773_8,9-DHET  (cytoplasmic)
   Genes: YN93_KLULA_KLLA0A10395g